MGYG000313469.gff (ParkinsonLab/ChickenGIT_modeling): UTP and CTP de novo biosynthesis
Organism: an organism or community that the file does not name
5 reactions and 3 genes.

1. ATP:UMP phosphotransferase (rxn00119_c0), EC 2.7.4.22, 2.7.4.14, 2.7.4.5
   ATP + H+ + UMP ⇌ ADP + UDP  (cytosol)
   Genes: MGYG000313469_58_417_1106

2. ATP:CMP phosphotransferase (rxn00364_c0), EC 2.7.4.22, 2.7.4.14, 2.7.4.5
   ATP + H+ + CMP → ADP + CDP  (cytosol)
   Genes: MGYG000313469_22_1420_2061 or MGYG000313469_58_417_1106

3. UTP:ammonia ligase(ADP-forming) (rxn00410_c0), EC 6.3.4.2
   ATP + NH3 + UTP → ADP + Phosphate + 2 H+ + CTP  (cytosol)
   Genes: MGYG000313469_36_19327_17729

4. UTP:L-glutamine amido-ligase (ADP-forming) (rxn00412_c0), EC 6.3.4.2
   H2O + ATP + L-Glutamine + UTP → ADP + Phosphate + 2 H+ + L-Glutamate + CTP  (cytosol)
   Genes: MGYG000313469_36_19327_17729

5. ATP:dCMP phosphotransferase (rxn01219_c0), EC 2.7.4.22, 2.7.4.14, 2.7.4.5
   ATP + H+ + dCMP ⇌ ADP + dCDP  (cytosol)
   Genes: MGYG000313469_22_1420_2061 or MGYG000313469_58_417_1106